One subsystem of Bifidobacterium angulatum DSM 20098 (cgj-tang/MAMBO_MCMC_run), a genome-scale metabolic model of Bifidobacterium angulatum DSM 20098 = JCM 7096: 45 reactions and 18 genes.
The model file names no subsystems; reactions are grouped by the subsystem or pathway that their identifiers have in BiGG, VMH, KEGG or MetaCyc, so a group may be only a fragment of its pathway.

- AMP + ATP <=> 2 ADP in the cytosol. adenylate kinase (EC 2.7.4.3), encoded by 518635.5.peg.199.
- AMP + GTP <=> ADP + GDP in the cytosol. adentylate kinase (GTP) (EC 2.7.4.3), encoded by 518635.5.peg.199.
- ADPribose + Water => AMP + 2 proton + alpha-D-Ribose 5-phosphate in the cytosol. ADPribose diphosphatase (EC 3.6.1.13), encoded by 0000000.0.peg.1153.
- Adenine + 5-Phospho-alpha-D-ribose 1-diphosphate => AMP + Diphosphate in the cytosol. adenine phosphoribosyltransferase (EC 2.4.2.7), encoded by 0000000.0.peg.960.
- ATP + CMP <=> ADP + CDP in the cytosol. cytidylate kinase (CMP) (EC 2.7.4.14, 2.7.4.25), encoded by 0000000.0.peg.914.
- ATP + CDP <=> ADP + CTP in the cytosol. nucleoside-diphosphate kinase (ATP:CDP) (EC 3.6.1.6), no gene assigned.
- CTP + Reduced thioredoxin => dCTP + Water + Oxidized thioredoxin in the cytosol. ribonucleoside-triphosphate reductase (CTP) (EC 1.17.4.2), encoded by 0000000.0.peg.1361.
- dCTP + Water + proton => dUTP + Ammonium in the cytosol. dCTP deaminase (EC 3.5.4.13), encoded by 0000000.0.peg.366.
- dUTP + Water => dUMP + proton + Diphosphate in the cytosol. dUTP diphosphatase (EC 3.6.1.-, 3.6.1.23, 3.6.1.9), encoded by 0000000.0.peg.795.
- dUMP + Water => Deoxyuridine + hydrogenphosphate in the cytosol. 5'-nucleotidase (dUMP) (EC 3.1.3.5), no gene assigned.
- dUMP + 5,10-Methylenetetrahydrofolate => 7,8-Dihydrofolate + dTMP in the cytosol. thymidylate synthase (EC 2.1.1.45), encoded by 0000000.0.peg.150.
- ATP + dTMP => ADP + dTDP in the cytosol. dTMP kinase (EC 1.4.3.3), encoded by 0000000.0.peg.1514.
- ATP + dTDP <=> ADP + dTTP in the cytosol. nucleoside-diphosphate kinase (ATP:dTDP) (EC 3.6.1.6), no gene assigned.
- dTTP + Water => dTMP + proton + Diphosphate in the cytosol. Nucleoside triphosphate pyrophosphorylase (dttp) (EC 3.6.1.19), no gene assigned.
- dTMP + Water => hydrogenphosphate + Thymidine in the cytosol. 5'-nucleotidase (dTMP) (EC 3.1.3.5), no gene assigned.
- ATP + dUDP <=> ADP + dUTP in the cytosol. Nucleoside-diphosphate kinase (ATP:dUDP) (EC 2.7.4.6), no gene assigned.
- ATP + dCDP <=> ADP + dCTP in the cytosol. nucleoside-diphosphate kinase (ATP:dCDP) (EC 2.7.4.6), no gene assigned.
- ATP + dCMP <=> ADP + dCDP in the cytosol. cytidylate kinase (dCMP) (EC 2.7.4.14), encoded by 0000000.0.peg.914.
- ATP + dGMP <=> ADP + dGDP in the cytosol. deoxyguanylate kinase (dGMP:ATP) (EC 1.14.99.25), encoded by 0000000.0.peg.659.
- ATP + dGDP <=> ADP + dGTP in the cytosol. Nucleoside-diphosphate kinase (ATP:dGDP) (EC 2.7.4.6), no gene assigned.
- Guanine + 5-Phospho-alpha-D-ribose 1-diphosphate => GMP + Diphosphate in the cytosol. guanine phosphoribosyltransferase (EC 2.4.2.8), encoded by 0000000.0.peg.1553.
- ATP + GMP <=> ADP + GDP in the cytosol. guanylate kinase (GMP:ATP) (EC 2.7.4.8), encoded by 0000000.0.peg.659.
- GMP + Water => Guanosine + hydrogenphosphate in the cytosol. 5'-nucleotidase (GMP) (EC 3.1.3.5), no gene assigned.
- ATP + GDP <=> ADP + GTP in the cytosol. nucleoside-diphosphate kinase (ATP:GDP) (EC 3.4.13.3), no gene assigned.
- ATP + UDP <=> ADP + UTP in the cytosol. nucleoside-diphosphate kinase (ATP:UDP) (EC 3.6.1.6), no gene assigned.
- Reduced thioredoxin + UTP => dUTP + Water + Oxidized thioredoxin in the cytosol. ribonucleoside-triphosphate reductase (UTP) (EC 1.17.4.2), encoded by 0000000.0.peg.1361.
- ATP + dADP <=> ADP + dATP in the cytosol. Nucleoside-diphosphate kinase (ATP:dADP) (EC 2.7.4.6), no gene assigned.
- ATP + proton + Nicotinate D-ribonucleotide => Deamino-NAD+ + Diphosphate in the cytosol. nicotinate-nucleotide adenylyltransferase (EC 2.7.7.18), encoded by 0000000.0.peg.1219.
- CMP + Water => Cytidine + hydrogenphosphate in the cytosol. 5'-nucleotidase (CMP) (EC 3.1.3.5), no gene assigned.
- dAMP(2-) + Water => 2-deoxyadenosine + hydrogenphosphate in the cytosol. 5'-nucleotidase (dAMP) (EC 3.1.3.5), no gene assigned.
- 2-deoxyadenosine + Water + proton => Deoxyinosine + Ammonium in the cytosol. Deoxyadenosine deaminase (EC 3.5.4.4), encoded by 0000000.0.peg.1427.
- AMP + Water => Adenosine + hydrogenphosphate in the cytosol. 5'-nucleotidase (AMP) (EC 3.1.3.5), no gene assigned.
- Adenosine + Water + proton => Inosine + Ammonium in the cytosol. Adenosine deaminase (EC 3.5.4.4), encoded by 0000000.0.peg.1427.
- Water + Inosine => Hypoxanthine + D-ribose in the cytosol. Inosine hydrolase (EC 3.2.2.8), encoded by 0000000.0.peg.1307 or 0000000.0.peg.546.
- Hypoxanthine + 5-Phospho-alpha-D-ribose 1-diphosphate => IMP + Diphosphate in the cytosol. hypoxanthine phosphoribosyltransferase (Hypoxanthine) (EC 2.4.2.8), encoded by 0000000.0.peg.1553.
- Water + IMP => Inosine + hydrogenphosphate in the cytosol. 5'-nucleotidase (IMP) (EC 3.1.3.5), no gene assigned.
- dGMP + Water => Deoxyguanosine + hydrogenphosphate in the cytosol. 5'-nucleotidase (dGMP) (EC 3.1.3.5), no gene assigned.
- ATP + Reduced thioredoxin => dATP + Water + Oxidized thioredoxin in the cytosol. ribonucleoside-triphosphate reductase (ATP) (EC 1.17.4.2), encoded by 0000000.0.peg.1361.
- GTP + Reduced thioredoxin => dGTP + Water + Oxidized thioredoxin in the cytosol. ribonucleoside-triphosphate reductase (GTP) (EC 1.17.4.2), encoded by 0000000.0.peg.1361.
- 5-Phospho-alpha-D-ribose 1-diphosphate + uracil => Diphosphate + UMP in the cytosol. uracil phosphoribosyltransferase (EC 2.4.2.9), encoded by 0000000.0.peg.70.
- Water + UMP => hydrogenphosphate + Uridine in the cytosol. 5'-nucleotidase (UMP) (EC 3.1.3.5), no gene assigned.
- ATP + UMP <=> ADP + UDP in the cytosol. UMP kinase (EC 2.7.4.14, 2.7.4.22, 2.7.4.4), encoded by 518635.5.peg.992.
- Water + Xanthosine 5'-phosphate => hydrogenphosphate + xanthosine in the cytosol. 5'-nucleotidase (XMP) (EC 3.1.3.5), no gene assigned.
- Water + xanthosine => D-ribose + Xanthine in the cytosol. Xanthosine hydrolase (EC 3.2.2.8), encoded by 0000000.0.peg.1307 or 0000000.0.peg.546.
- 5-Phospho-alpha-D-ribose 1-diphosphate + Xanthine => Diphosphate + Xanthosine 5'-phosphate in the cytosol. xanthine phosphoribosyltransferase (EC 2.4.2.22, 2.4.2.8), encoded by 0000000.0.peg.1037 or 0000000.0.peg.1553.

Genes: 0000000.0.peg.1427, 518635.5.peg.199, 0000000.0.peg.1153, 0000000.0.peg.960, 0000000.0.peg.914, 0000000.0.peg.366, 0000000.0.peg.659, 0000000.0.peg.1514, 0000000.0.peg.795, 0000000.0.peg.1553, 0000000.0.peg.1307, 0000000.0.peg.546, 0000000.0.peg.1219, 0000000.0.peg.1361, 0000000.0.peg.150, 518635.5.peg.992, 0000000.0.peg.70, 0000000.0.peg.1037

Subsystem: Nucleotide Salvage Pathway